One subsystem of CA (cumbof/muODE), a genome-scale metabolic model of an organism or community that the file does not name: 3 reactions and 1 gene.

1. malonyl-CoA carboxy-lyase (acetyl-CoA-forming), EC 4.1.1.9
   H+ + Malonyl-CoA -> CO2 + Acetyl-CoA  (cytosol)
   Genes: AAVN02000003_1_197
   KEGG R00233; MetaNetX MNXR101412

2. Methylmalonyl-CoA carboxy-lyase, EC 4.1.1.9
   Methylmalonyl-CoA -> CO2 + Propionyl-CoA  (cytosol)
   Genes: AAVN02000003_1_197
   KEGG R05373; MetaNetX MNXR109524

3. methylmalonyl-CoA carboxy-lyase, EC 4.1.1.9
   H+ + L-methylmalonyl-CoA -> CO2 + Propionyl-CoA  (cytosol)
   Genes: AAVN02000003_1_197

Subsystem: curacin A biosynthesis